One subsystem of Path2Models BMID000000140286, a genome-scale metabolic model of Treponema brennaborense (strain DSM 12168 / CIP 105900 / DD5/3): 1 reaction and 4 genes.
The model assigns no subsystems; reactions are grouped by the KEGG pathway of their KEGG reaction, so a group may be only a fragment of its pathway. Arrows are two-way because the pipeline did not curate directions.

- H2O + palmitoyl-CoA <-> H(+) + palmitate + CoA in the intracellular. Palmitoyl-CoA hydrolase (EC 3.1.2.2, 3.1.2.22), encoded by Trebr_0327 or Trebr_0972 or Trebr_1883 or Trebr_2326.

Genes: Trebr_0327, Trebr_0972, Trebr_1883, Trebr_2326

Subsystem: Fatty acid elongation